Lactobacillus casei CRF28 (Tjmoutinho/Lactobacillus), a genome-scale metabolic model of Lacticaseibacillus casei CRF28: subsystems with one or two reactions
The model file names no subsystems; reactions are grouped by the subsystem or pathway that their identifiers have in BiGG, VMH, KEGG or MetaCyc, so a group may be only a fragment of its pathway.

Biosynthesis of siderophore group nonribosomal peptides
- H2O + Isochorismate -> Pyruvate + 2,3-Dihydroxy-2,3-dihydrobenzoate in the cytosol. Isochorismate pyruvate-hydrolase (EC 3.3.2.1), encoded by 1051654_._3_._peg_._2935.

Limonene and pinene degradation
- H2O + NAD + trans-2-Methyl-5-isopropylhexa-2,5-dienal <-> NADH + 2 H+ + trans-2-Methyl-5-isopropylhexa-2,5-dienoic acid in the cytosol. trans-2-Methyl-5-isopropylhexa-2,5-dienal dehydrogenase (EC 1.2.1.-), encoded by 1051654_._3_._peg_._54.
- H2O + NAD + cis-2-Methyl-5-isopropylhexa-2,5-dienal <-> NADH + 2 H+ + cis-2-Methyl-5-isopropylhexa-2,5-dienoic acid in the cytosol. cis-2-Methyl-5-isopropylhexa-2,5-dienal dehydrogenase (EC 1.2.1.-), encoded by 1051654_._3_._peg_._54.

S-adenosyl-L-methionine cycle I
- S-Ribosylhomocysteine -> Homocysteine + 4-5-dihydroxy-2-3-pentanedione in the cytosol. S-ribosylhomocysteine lyase (EC 4.4.1.21), encoded by 1051654_._3_._peg_._658.

superpathway of purines degradation in plants
- H2O + H+ + Guanosine <-> NH3 + Xanthosine in the cytosol. Guanosine aminohydrolase (EC 3.5.4.15), encoded by 1051654_._3_._peg_._1352.

glycerol-3-phosphate to cytochrome bo oxidase electron transfer
- Glycerol-3-phosphate + Ubiquinone-8 -> Glycerone-phosphate + Ubiquinol-8 in the cytosol. sn-glycerol 3-phosphate:ubiquinone-8 oxidoreductase (EC 1.1.5.3, 1.1.99.5), encoded by 1051654_._3_._peg_._544.
- Glycerol-3-phosphate + 2-Demethylmenaquinone 8 <-> Glycerone-phosphate + 2-Demethylmenaquinol 8 in the cytosol. anaerobic glycerol-3-phosphate dehydrogenase (EC 1.1.5.3, 1.1.99.5), encoded by 1051654_._3_._peg_._544.

(aminomethyl)phosphonate degradation
- H2O + PPi -> 2 Phosphate + H+ in the cytosol. diphosphate phosphohydrolase (EC 3.6.1.1), encoded by 1051654_._3_._peg_._1337 or 1051654_._3_._peg_._1451.

Phosphonate and phosphinate metabolism
- CTP + Ciliatine <-> PPi + H+ + CMPciliatine in the cytosol. CTP:ethanolamine-phosphate cytidylyltransferase (EC 2.7.7.14), encoded by 1051654_._3_._peg_._1639.

pyruvate fermentation to opines
- H2O + NAD + beta-Alanopine <-> NADH + Pyruvate + H+ + beta-Alanine in the cytosol. N-(D-1-carboxyethyl)-beta-alanine:NAD+ oxidoreductase (beta-alanine-forming) (EC 1.5.1.26), encoded by 1051654_._3_._peg_._1308.

Phenylalanine metabolism
- NAD + CoA + Acetaldehyde <-> NADH + Acetyl-CoA + H+ in the cytosol. acetaldehyde:NAD+ oxidoreductase (CoA-acetylating) (EC 1.2.1.10), encoded by 1051654_._3_._peg_._665.
- 2-Oxoglutarate + L-Phenylalanine <-> L-Glutamate + Phenylpyruvate in the cytosol. L-Phenylalanine:2-oxoglutarate aminotransferase (EC 2.6.1.1, 2.6.1.5, 2.6.1.57), encoded by (1051654_._3_._peg_._2324 or 1051654_._3_._peg_._734) or (1051654_._3_._peg_._1350 or 1051654_._3_._peg_._1360).

Fatty Acid Degradation
- 2 Acetyl-CoA <-> CoA + Acetoacetyl-CoA in the cytosol. Acetyl-CoA:acetyl-CoA C-acetyltransferase (EC 2.3.1.9), encoded by 1051654_._3_._peg_._1884 or 1051654_._3_._peg_._1884.
- NAD + 1-Alcohol <-> NADH + H+ + RCHO in the cytosol. primary_alcohol:NAD+ oxidoreductase (EC 1.1.1.1, 1.1.1.71), encoded by 1051654_._3_._peg_._1814 or 1051654_._3_._peg_._665.

Steroid biosynthesis
- S-Adenosyl-L-methionine + Cycloartenol <-> S-Adenosyl-homocysteine + H+ + 24-Methylenecycloartanol in the cytosol. rxn07312 (EC 2.1.1.41), encoded by 1051654_._3_._peg_._1307.
- S-Adenosyl-L-methionine + Zymosterol <-> S-Adenosyl-homocysteine + H+ + Fecosterol in the cytosol. S-Adenosyl-L-methionine:zymosterol C-methyltransferase (EC 2.1.1.41), encoded by 1051654_._3_._peg_._1307.

fructan biosynthesis
- 2 Sucrose <-> D-Glucose + 1F-beta-D-Fructosylsucrose in the cytosol. sucrose:sucrose 1'-beta-D-fructosyltransferase (EC 2.4.1.99), encoded by 1051654_._3_._peg_._1901 or 1051654_._3_._peg_._2948.

glycerol degradation I
- Glycerol [cytosol] <-> Glycerol [extracellular]. glycerol transport in/out via diffusion reversible, encoded by 1051654_._3_._peg_._543 or 1051654_._3_._peg_._694.

citrate lyase activation
- ATP + Dephospho-CoA <-> Adenine + 2'-(5''-triphosphoribosyl)-3'-dephospho-CoA in the cytosol. ATP:3'-dephospho-CoA 5-triphosphoribosyltransferase (EC 2.4.2.52, 2.7.8.25), encoded by 1051654_._3_._peg_._1074.

Clavulanic acid biosynthesis
- L-Arginine + Glyceraldehyde3-phosphate <-> Phosphate + H+ + L-N2-(2-Carboxyethyl)arginine in the cytosol. rxn03762 (EC 2.5.1.66), encoded by 1051654_._3_._peg_._2692.

Synthesis and degradation of ketone bodies
- H2O + Acetyl-CoA + Acetoacetyl-CoA -> CoA + H+ + HMG-CoA in the cytosol. acetyl-CoA:acetoacetyl-CoA C-acetyltransferase (thioester-hydrolysing, carboxymethyl-forming) (EC 2.3.3.10, 4.1.3.5), encoded by 1051654_._3_._peg_._1881 or 1051654_._3_._peg_._1882.

Arachidonic acid metabolism
- 2 GSH + 15(S)-HPETE <-> H2O + Oxidized glutathione + 15(S)-HETE in the cytosol. Glutathione: 15-HPETE oxidoreductase (EC 1.11.1.9), encoded by 1051654_._3_._peg_._762.
- 2 GSH + 5(S)-HPETE <-> H2O + Oxidized glutathione + 5-HETE in the cytosol. Glutathione: 5-HPETE oxidoreductase (EC 1.11.1.9), encoded by 1051654_._3_._peg_._762.

Ether lipid metabolism
- CMP + 2 H+ + Plasmenylethanolamine <-> CDPethanolamine + 1-Alkenyl-2-acylglycerol in the cytosol. rxn07261 (EC 2.7.8.1), encoded by 1051654_._3_._peg_._1186.
- CDPethanolamine + 1-Alkyl-2-acylglycerol <-> CMP + 2 H+ + 1-Alkyl-2-acylglycerophosphoethanolamine in the cytosol. CDPethanolamine:1-alkyl-2-acylglycerol ethanolaminephosphotransferase (EC 2.7.8.1), encoded by 1051654_._3_._peg_._1186.

Lipoic acid metabolism
- ATP + Lipoate <-> PPi + Lipoyl-AMP in the cytosol. ATP:lipoate adenylyltransferase (EC 2.7.7.63), encoded by 1051654_._3_._peg_._1398.

succinoglycan biosynthesis
- UDP-galactose + Undecaprenylphosphate <-> UMP + alpha-D-Galactosyl-diphosphoundecaprenol in the cytosol. UDP galactose:undecaprenyl-phosphate galactose phosphotransferase (EC 2.7.8.6), encoded by 1051654_._3_._peg_._2126 or 1051654_._3_._peg_._2183.

Selenocompound metabolism
- H+ + Selenophosphate + L-Seryl-tRNA(Sec) <-> Phosphate + L-Selenocysteinyl-tRNA(Sec) in the cytosol. selenophosphate:L-seryl-tRNASec selenium transferase (EC 2.9.1.1), encoded by 1051654_._3_._peg_._1645 or 1051654_._3_._peg_._852.

superoxide radicals degradation
- 2 H+ + 2 O2- -> O2 + H2O2 in the cytosol. Superoxide:superoxide oxidoreductase (EC 1.15.1.1), encoded by 1051654_._3_._peg_._1940.

Polycyclic aromatic hydrocarbon degradation
- H2O + NAD + 1-Hydroxy-2-naphthaldehyde <-> NADH + 2 H+ + 1-Hydroxy-2-naphthoate in the cytosol. rxn03921 (EC 1.2.1.-), encoded by 1051654_._3_._peg_._54.
- H2O + NAD + o-Formylbenzoic acid <-> NADH + 2 H+ + Phthalate in the cytosol. 2-formylbenzoate:NAD+ oxidoreductase (EC 1.2.1.78), encoded by 1051654_._3_._peg_._54.

Lysine degradation
- 2-Oxo-6-aminocaproate -> H2O + H+ + delta1-Piperideine-2-carboxylate in the cytosol. 6-Amino-2-oxohexanoate cyclation, no gene assigned.
- H2O + NADP + Lysopine <-> NADPH + Pyruvate + L-Lysine + H+ in the cytosol. N2-(D-1-carboxylethyl)-L-lysine:NADP+ oxidoreductase (L-lysine-forming) (EC 1.5.1.16), encoded by 1051654_._3_._peg_._1905.

Flavone and flavonol biosynthesis
- S-Adenosyl-L-methionine + Apigenin <-> S-Adenosyl-homocysteine + H+ + Acacetin in the cytosol. S-Adenosyl-L-methionine:5,7,4'-trihydroxyflavone 4'-O-methyltransferase (EC 2.1.1.75), encoded by 1051654_._3_._peg_._2268.

rubber biosynthesis
- Isopentenyldiphosphate + Farnesyldiphosphate -> PPi + H+ + trans,trans,cis-Geranylgeranyl diphosphate in the cytosol. Farnesyl diphosphate:Isopentenyl diphosphate farnesyl cistransferase (EC 2.5.1.-), encoded by 1051654_._3_._peg_._1522.

Nitrogen metabolism
- H2O + NADP + Nitrite <-> NADPH + H+ + Nitrate in the cytosol. nitrite:NADP+ oxidoreductase (EC 1.7.1.2, 1.7.1.3), encoded by 1051654_._3_._peg_._780.

sophoraflavanone G biosynthesis
- DMAPP + Leachianone G <-> PPi + H+ + Sophoraflavanone G in the cytosol. dimethylallyl-diphosphate:leachianone-G 2''-dimethylallyltransferase (EC 2.5.1.71), encoded by 1051654_._3_._peg_._1608.

glycerol degradation V
- Phosphoenolpyruvate + Glycerone <-> Pyruvate + Glycerone-phosphate in the cytosol. Phosphoenolpyruvate:glycerone phosphotransferase (EC 2.7.1.121), encoded by 1051654_._3_._peg_._313 or 1051654_._3_._peg_._313 or 1051654_._3_._peg_._314 or 1051654_._3_._peg_._315.

heterolactic fermentation
- NAD + 6-Phospho-D-gluconate <-> NADH + CO2 + D-Ribulose5-phosphate in the cytosol. rxn11040 (EC 1.1.1.343, 1.1.1.44), encoded by 1051654_._3_._peg_._1633 or 1051654_._3_._peg_._1716.

ATP biosynthesis
- ADP [cytosol] + Phosphate [cytosol] + 4 H+ [extracellular] <-> H2O [cytosol] + ATP [cytosol] + 3 H+ [cytosol]. F(1)-ATPase (EC 3.6.3.14, 7.1.2.2), encoded by 1051654_._3_._peg_._1079 and 1051654_._3_._peg_._1080 and 1051654_._3_._peg_._1081 and 1051654_._3_._peg_._1082 and 1051654_._3_._peg_._1083.

D-Alanine metabolism
- L-Alanine <-> D-Alanine in the cytosol. alanine racemase (EC 5.1.1.1), encoded by 1051654_._3_._peg_._2681 or 1051654_._3_._peg_._1732.
- ATP + 2 D-Alanine -> ADP + Phosphate + H+ + Ala-Ala in the cytosol. D-AlanineD-Alanine ligase (ADP-forming) (EC 6.3.2.4), no gene assigned.

superpathway of methylglyoxal degradation
- D-Lactate + Ubiquinone-8 -> Pyruvate + Ubiquinol-8 in the cytosol. D-lactate dehydrogenase (EC 1.1.-.-, 1.1.2.4, 1.1.5.-), encoded by 1051654_._3_._peg_._2323 or 1051654_._3_._peg_._99.

dibenzothiophene desulfurization
- H2O + 2'-Hydroxybiphenyl-2-sulfinate <-> Sulfite + 2-Biphenylol in the cytosol. 2'-hydroxybiphenyl-2-sulfinate sulfohydrolase (EC 3.13.1.3), encoded by 1051654_._3_._peg_._2813 or 1051654_._3_._peg_._2814 or 1051654_._3_._peg_._857.

lactose degradation II
- H2O + 3-Ketolactose <-> beta-D-Glucose + 3-Keto-beta-D-galactose in the cytosol. 3-Ketolactose galactohydrolase (EC 3.2.1.23), encoded by 1051654_._3_._peg_._175.

Carotenoid biosynthesis
- Violaxanthin <-> Neoxanthin in the cytosol. violaxanthin-neoxanthin isomerase (epoxide-opening) (EC 5.3.99.9), encoded by 1051654_._3_._peg_._2298 or 1051654_._3_._peg_._2474.
- 9'-cis-Neoxanthin <-> 9-cis-Violaxanthin in the cytosol. violaxanthin-neoxanthin isomerase (epoxide-opening) (EC 5.3.99.9), encoded by 1051654_._3_._peg_._2298 or 1051654_._3_._peg_._2474.

Cyanoamino acid metabolism
- (Z)-Phenylacetaldehyde oxime <-> H2O + Benzyl cyanide in the cytosol. (Z)-phenylacetaldehyde-oxime hydro-lyase (EC 4.99.1.7), encoded by 1051654_._3_._peg_._2681.

ophiobolin F biosynthesis
- Isopentenyldiphosphate + Geranylgeranyl diphosphate -> PPi + H+ + pendp in the cytosol. geranylgeranyl-diphosphate:isopentenyl-diphosphate transtransferase (EC 2.5.1.81), encoded by (1051654_._3_._peg_._2332 or 1051654_._3_._peg_._2333 or 1051654_._3_._peg_._2423) or 1051654_._3_._peg_._2422.

Metabolism of xenobiotics by cytochrome P450
- NADH + H+ + Chloral hydrate <-> H2O + NAD + Trichloroethanol in the cytosol. Trichloroethanol:NAD+ oxidoreductase (EC 1.1.1.1), encoded by 1051654_._3_._peg_._1814 or 1051654_._3_._peg_._665.

Glycosphingolipid biosynthesis - ganglio series
- CMP-N-acetylneuraminate + GM3 <-> CMP + H+ + GD3 in the cytosol. CMP-N-acetylneuraminate:alpha-N-acetylneuraminyl-2,3-beta-D-galactoside alpha-2,8-N-acetylneuraminyltransferase (EC 2.4.99.8), encoded by 1051654_._3_._peg_._1584.
- H2O + GM1 <-> Galactose + GM2 in the cytosol. D-Galactosyl-N-acetyl-D-galactosaminyl-(N-acetylneuraminyl)-D- galactosyl-D-glucosylceramide galactohydrolase (EC 3.2.1.23), encoded by 1051654_._3_._peg_._175.

Benzoate degradation
- H+ + 4-Carboxymuconolactone -> CO2 + 3-oxoadipate-enol-lactone in the cytosol. 4-Carboxymuconolactone carboxy-lyase (EC 4.1.1.44), encoded by 1051654_._3_._peg_._1129 or 1051654_._3_._peg_._1130.
- H2O + NADP + CO2 + Quinol -> NADPH + O2 + 2 H+ + 4-Hydroxybenzoate in the cytosol. 4-hydroxybenzoate,NADPH:oxygen oxidoreductase (1-hydroxylating, decarboxylating) (EC 1.14.13.64), no gene assigned.

long-chain fatty acid activation
- ATP + CoA + ocdca -> PPi + AMP + H+ + strcoa in the cytosol. acyl-coenzyme A ligase (EC 6.2.1.3), encoded by 1051654_._3_._peg_._2578.
- ATP + CoA + Myristic acid -> PPi + AMP + H+ + Myristoyl-CoA in the cytosol. acyl-coenzyme A ligase (EC 6.2.1.3), encoded by 1051654_._3_._peg_._2578.

vicianin bioactivation
- Mandelonitrile + Vicianose <-> H2O + (R)-Vicianin in the cytosol. rxn02604 (EC 3.2.1.119), encoded by 1051654_._3_._peg_._2823.

L-lysine biosynthesis V
- NADPH + H+ + N2-Acetyl-L-aminoadipyl-delta-phosphate -> NADP + Phosphate + N2-Acetyl-L-aminoadipate semialdehyde in the cytosol. rxn04658 (EC 1.2.1.-), encoded by 1051654_._3_._peg_._54.

superpathway of cytosolic glycolysis (plants), pyruvate dehydrogenase and TCA cycle
- NAD + CoA + 2-Oxoglutarate <-> NADH + CO2 + Succinyl-CoA in the cytosol. 2-Oxoglutarate dehydrogenase complex (EC 1.2.1.M9, 1.2.4.2, 1.8.1.4), encoded by 1051654_._3_._peg_._324.

Drug metabolism - other enzymes
- PRPP + 5-FU <-> PPi + 5-Fluorouridine monophosphate in the cytosol. 5-fluorouridine monophosphate:diphosphate phospho-alpha-D-ribosyl-transferase (EC 2.4.2.10), encoded by 1051654_._3_._peg_._1847.
- H2O + H+ + 5'-Deoxy-5-fluorocytidine <-> NH3 + Doxifluridine in the cytosol. 5'-deoxy-5-fluorocytidine aminohydrolase (EC 3.5.4.5), encoded by 1051654_._3_._peg_._1587.

C5-Branched dibasic acid metabolism
- CO2 + 2-Oxobutyrate <-> H+ + Methyloxaloacetate in the cytosol. methyloxaloacetate carboxy-lyase (2-oxobutanoate-forming) (EC 4.1.1.3), encoded by 1051654_._3_._peg_._1418.

Tyrosine metabolism
- O2 + 2 p-hydroxyphenylpyruvate <-> 2 CO2 + 2 4-Hydroxyphenylacetate in the cytosol. 4-Hydroxyphenylpyruvate:oxygen oxidoreductase (decarboxylating) (EC 1.2.3.13), encoded by 1051654_._3_._peg_._1879 or 1051654_._3_._peg_._2307.
- NAD + 3,4-Dihydroxyphenylethyleneglycol <-> NADH + H+ + 3,4-Dihydroxymandelaldehyde in the cytosol. 3,4-Dihydroxyphenylethyleneglycol:NAD+ oxidoreductase (EC 1.1.1.1), encoded by 1051654_._3_._peg_._1814 or 1051654_._3_._peg_._665.

sedoheptulose bisphosphate bypass
- ATP + Sedoheptulose7-phosphate <-> ADP + H+ + Sedoheptulose 1,7-bisphosphate in the cytosol. ATP:Sedoheptulose 7-phosphate 1-phosphotransferase (EC 2.7.1.11), encoded by 1051654_._3_._peg_._1283 or 1051654_._3_._peg_._1120.

Polyketide sugar unit biosynthesis
- dTDP-4-amino-4,6-dideoxy-D-glucose <-> NH3 + dTDP-3-oxo-4,6-dideoxy-D-glucose in the cytosol. dTDP-4-amino-4,6-dideoxy-D-glucose ammonia-lyase(dTDP-3-oxo-4,6-dideoxy-D-glucose-forming) (EC 4.3.1.-), encoded by 1051654_._3_._peg_._235.

pentose phosphate pathway (oxidative branch) I
- NADP + D-glucose-6-phosphate <-> NADPH + H+ + 6-phospho-D-glucono-1-5-lactone in the cytosol. D-glucose-6-phosphate:NADP+ 1-oxidoreductase (EC 1.1.1.363, 1.1.1.49), encoded by 1051654_._3_._peg_._667.

2'-deoxymugineic acid phytosiderophore biosynthesis
- 3 S-Adenosyl-L-methionine <-> 4 H+ + 3 5-Methylthioadenosine + Nicotianamine in the cytosol. S-adenosyl-L-methionine:S-adenosyl-L-methionine 3-amino-3-carboxypropyltransferase (EC 2.5.1.43), encoded by 1051654_._3_._peg_._371.

superpathway of pentose and pentitol degradation
- D-Arabinonate <-> H2O + 2-Dehydro-3-deoxy-D-xylonate in the cytosol. D-Arabinonate hydro-lyase (EC 4.2.1.5), encoded by 1051654_._3_._peg_._310.

enterobacterial common antigen biosynthesis
- UDP-N-acetylglucosamine + Undecaprenylphosphate -> UMP + Undecaprenyl diphospho N-acetyl-glucosamine in the cytosol. UDP-N-acetyl-D-glucosamine:undecaprenyl-phosphate N-acetyl-D-glucosamine phosphotransferase (EC 2.7.8.33), no gene assigned.

superpathway of chorismate metabolism
- 1-4-Dihydroxy-2-naphthoate + Farnesylfarnesylgeraniol -> CO2 + PPi + 2-Demethylmenaquinol 8 in the cytosol. 1,4-dihydroxy-2-naphthoate octaprenyltransferase (EC 2.5.1.74), no gene assigned.
- S-Adenosyl-L-methionine + 2-Demethylmenaquinol 8 -> S-Adenosyl-homocysteine + H+ + Menaquinol 8 in the cytosol. S-adenosylmethione:2-demthylmenaquinole methyltransferase (menaquinone 8) (EC 2.1.1.163), no gene assigned.

poly(ribitol phosphate) wall teichoic acid biosynthesis I (B. subtilis)
- UDP-N-acetyl-D-mannosamine + Undecaprenyl diphospho N-acetyl-glucosamine -> UDP + N-Acetyl-beta-D-mannosaminyl-1,4-N-acetyl-D- glucosaminyldiphosphoundecaprenol in the cytosol. UDP-N-acetyl-D-mannosamine:N-acetyl-beta-D-glucosaminyldiphosphoundecaprenol beta-1,4-N-acetylmannosaminyltransferase (EC 2.4.1.187), no gene assigned.